One subsystem of 1382927.3 (emmamglass/Bacterial_Pathogens_GENRE_Database), a genome-scale metabolic model of Helicobacter pylori oki898: 9 reactions and 9 genes.
The model file names no subsystems; reactions are grouped by the subsystem or pathway that their identifiers have in BiGG, VMH, KEGG or MetaCyc, so a group may be only a fragment of its pathway.
The model names genes by KEGG entries, such as hpyj:HPOKI898_01260. These are probably homologs, not this organism's own genes.

1. Complex_II, EC 1.3.5.1
   Succinate + Q <=> Fumarate + QH2  (cytosol)
   Genes: hpyj:HPOKI898_01260 or heq:HPF32_0199 or hpyj:HPOKI898_01265 or hhe:HH_1813

2. Fumarate Hydratase, EC 4.2.1.2
   L-Malate <=> H2O + Fumarate  (cytosol)
   Genes: hpyb:HPOKI102_07010

3. (S)-Malate:(acceptor) oxidoreductase, EC 1.1.5.4
   L-Malate + A <=> Oxaloacetate + AH2  (cytosol)
   Genes: hpyc:HPOKI112_00710

4. Citrate Synthase, EC 2.3.3.1, 2.3.3.16, 2.3.3.3
   H2O + Acetyl-CoA + Oxaloacetate => CoA + H+ + Citrate  (cytosol)
   Genes: hpyf:HPOKI422_00165

5. Aconitate Hydratase, EC 4.2.1.3, 4.2.1.4
   Citrate <=> H2O + cis-Aconitate  (cytosol)
   Genes: hpyf:HPOKI422_03120

6. Aconitate Hydratase, Cytoplasmic, Putative / Citrate Hydro-Lyase/Aconitase, Putative, EC 4.2.1.3
   cis-Aconitate + H2O <=> Isocitrate  (cytosol)
   Genes: hpyf:HPOKI422_03120

7. Isocitrate:Nadp+ Oxidoreductase, EC 1.1.1.42
   NADP + Isocitrate <=> NADPH + H+ + Oxalosuccinate  (cytosol)
   Genes: hpyf:HPOKI422_00170

8. IDH (ambiguous), EC 1.1.1.42, 4.1.1.-
   Oxalosuccinate + H+ => CO2 + 2-Oxoglutarate  (cytosol)
   Genes: hpyf:HPOKI422_00170

9. Succinate:CoA ligase (ADP-forming), EC 6.2.1.5
   ATP + CoA + Succinate <=> ADP + Phosphate + Succinyl-CoA  (cytosol)

Subsystem: Citrate cycle (TCA cycle)